One subsystem of AGORA2 Escherichia coli 2861200, a genome-scale metabolic model of Escherichia coli 2861200, version 2.01: 20 reactions and 24 genes.

- N2-Acetyl-L-aminoadipyl-delta-phosphate + NADPH -> N2-Acetyl-L-aminoadipate semialdehyde + NADP+ + phosphate in the cytosol. Lysine biosynthesis AAA pathway 2/AcetylCoA to Lysine, encoded by WP_000799956.1 or WP_001410637.1 or EC2861200_RS20680.
- H2O + Lysopine + NADP+ <-> H+ + L-lysine + NADPH + Pyruvate in the cytosol. N2-(D-1-carboxylethyl)-L-lysine:NADP+ oxidoreductase (L-lysine-forming), encoded by EC2861200_RS02960 or WP_001295331.1.
- L-lysine <-> (3S)-3,6-Diaminohexanoate in the cytosol. Lysine 2,3-aminomutase (EC 5.4.3.2), encoded by EC2861200_RS24785.
- H+ + L-lysine -> 1,5-Diaminopentane + CO2 in the cytosol. lysine decarboxylase (EC 4.1.1.18), encoded by (WP_001295380.1 or WP_003987921.1) or EC2861200_RS24705 or EC2861200_RS02550.
- 1,5-Diaminopentane + 2-Oxoglutarate -> L-glutamate + H2O + H+ + Piperideine in the cytosol. Cadaverine aminotranferase, no gene assigned.
- 5-Aminopentanoate + 2-Oxoglutarate <-> L-glutamate + 5-Oxopentanoate in the cytosol. 5-aminopentanoate:2-oxoglutarate aminotransferase (EC 2.6.1.48), no gene assigned.
- 2-Oxoglutarate + N-Succinyl-LL-2,6-diaminoheptanedioate <-> L-glutamate + N-Succinyl-2-L-amino-6-oxoheptanedioate in the cytosol. succinyldiaminopimelate transaminase (EC 2.6.1.17), encoded by 1116023.3.4037_8.peg.
- H2O + NAD+ + 5-Oxopentanoate <-> Glutarate + 2 H+ + NADH in the cytosol. glutarate-semialdehyde:NAD+ oxidoreductase (EC 1.2.1.20), no gene assigned.
- ATP + CoA + Glutarate -> ADP + glutaryl-CoA(5-) + phosphate in the cytosol. glutaryl-CoA synthetase (EC 6.2.1.6), no gene assigned.
- 2 H2O + NAD+ + Piperideine -> 5-Aminopentanoate + H+ + NADH in the cytosol. Piperideine dehydrogenase (EC 1.5.1), no gene assigned.
- L-lysine <-> D-lysine in the cytosol. Lysine racemase, encoded by EC2861200_RS23155 or EC2861200_RS14100.
- L-Aspartate 4-semialdehyde + Pyruvate <-> 4-hydroxy-tetrahydrodipicolinate + H2O + H+ in the cytosol. 4-hydroxy-tetrahydrodipicolinate synthase, encoded by 1116023.3.2927.peg or 1116023.3.4983.peg.
- 4-hydroxy-tetrahydrodipicolinate + H+ + NADH <-> H2O + NAD+ + 2,3,4,5-Tetrahydrodipicolinate in the cytosol. 4-hydroxy-tetrahydrodipicolinate reductase, encoded by 1116023.3.337.peg.
- H2O + Succinyl-CoA + 2,3,4,5-Tetrahydrodipicolinate -> CoA + N-Succinyl-2-L-amino-6-oxoheptanedioate in the cytosol. tetrahydrodipicolinate succinylase (EC 2.3.1.117), encoded by 1116023.3.481.peg.
- H2O + N6-Acetyl-LL-2,6-diaminoheptanedioate <-> LL-2,6-Diaminoheptanedioate + Acetate in the cytosol. N-acetyl-L,L-diaminopimelate deacetylase (EC 3.5.1.47), encoded by 1116023.3.4580_17.peg.
- LL-2,6-Diaminoheptanedioate <-> meso-2,6-Diaminoheptanedioate in the cytosol. diaminopimelate epimerase (EC 5.1.1.7), encoded by WP_001160654.1 or EC2861200_RS22965.
- meso-2,6-Diaminoheptanedioate + H+ -> CO2 + L-lysine in the cytosol. diaminopimelate decarboxylase (EC 4.1.1.20), encoded by 1116023.3.2598_21.peg or 1116023.3.4600_22.peg.
- S-Adenosyl-L-methionine + Peptidyl-L-lysine -> Protein N6-Methyl-L-Lysine + S-Adenosyl-L-homocysteine in the cytosol. HMR 6975 (EC 2.1.1.43), encoded by EC2861200_RS13550.
- Protein N6-Methyl-L-Lysine + S-Adenosyl-L-methionine -> Protein N6,N6-dimethyl-L-lysine + S-Adenosyl-L-homocysteine in the cytosol. S-Adenosyl-L-Methionine:Cytochrome-C-L-Lysine N6-Methyltransferase (EC 2.1.1.43), encoded by EC2861200_RS13550.
- H2O + N-Succinyl-LL-2,6-diaminoheptanedioate -> LL-2,6-Diaminoheptanedioate + Succinate in the cytosol. succinyl-diaminopimelate desuccinylase (EC 3.5.1.18), encoded by 1116023.3.2920.peg.

Genes: 1116023.3.337.peg, 1116023.3.2927.peg, 1116023.3.4983.peg, WP_000799956.1, WP_001410637.1, EC2861200_RS20680, EC2861200_RS02960, WP_001295331.1, 1116023.3.4580_17.peg, 1116023.3.2598_21.peg, 1116023.3.4600_22.peg, WP_001160654.1, EC2861200_RS22965, EC2861200_RS13550, EC2861200_RS24785, WP_001295380.1, WP_003987921.1, EC2861200_RS24705, EC2861200_RS02550, EC2861200_RS23155, EC2861200_RS14100, 1116023.3.2920.peg, 1116023.3.4037_8.peg, 1116023.3.481.peg

Subsystem: Lysine metabolism